Path2Models BMID000000141943: Sesquiterpenoid and triterpenoid biosynthesis
Organism: Nitrobacter winogradskyi (strain Nb-255 / ATCC 25391)
5 reactions and 5 genes.
The model assigns no subsystems; reactions are grouped by the KEGG pathway of their KEGG reaction, so a group may be only a fragment of its pathway. Arrows are two-way because the pipeline did not curate directions.

1. farnesyl-diphosphate:farnesyl-diphosphate farnesyltransferase, EC 2.5.1.-, 2.5.1.103, 2.5.1.21, 2.5.1.96
   2 Farnesyl diphosphate <-> diphosphate(3-) + presqualene diphosphate  (intracellular)
   Genes: MetaCyc_GJEG_1799_MONOMER or MetaCyc_GJEG_2314_MONOMER or MetaCyc_GJEG_2315_MONOMER

2. presqualene-diphosphate diphosphate-lyase (reducing, squalene-forming), EC 1.3.1.-, 1.3.1.96, 2.5.1.21
   H(+) + presqualene diphosphate + NADPH <-> diphosphate(3-) + squalene + NADP(+)  (intracellular)
   Genes: MetaCyc_GJEG_1799_MONOMER or MetaCyc_GJEG_2314_MONOMER or MetaCyc_GJEG_2315_MONOMER

3. squalene,NADPH:oxygen oxidoreductase (2,3-epoxidizing), EC 1.14.13.132, 1.14.99.7
   H(+) + squalene + dioxygen + NADPH <-> (S)-2,3-epoxysqualene + H2O + NADP(+)  (intracellular)

4. squalene mutase (cyclizing), EC 5.4.99.17
   squalene <-> hop-22(29)-ene  (intracellular)
   Genes: Nwi_2269 or MetaCyc_GJEG_2312_MONOMER

5. squalene mutase (cyclizing), EC 4.2.1.129, 5.4.99.17
   H2O + squalene <-> hopan-22-ol  (intracellular)
   Genes: Nwi_2269